Mpul_smetana (saranicolesousa/S4WC): Phenylalanine metabolism
Organism: an organism or community that the file does not name
8 reactions and 8 genes.
The model file names no subsystems; reactions are grouped by the subsystem or pathway that their identifiers have in BiGG, VMH, KEGG or MetaCyc, so a group may be only a fragment of its pathway.

1. Phenethylamine:oxygen oxidoreductase (deaminating) (1.4.3.4|1.4.3.21) (UF00752_C)
   2-phenylethanaminium + water + dioxygen -> hydrogen peroxide + ammonium + phenylacetaldehyde  (cytosol)
   Genes: QBM86216.1 or QBM86215.1

2. Phenylacetaldehyde:NAD+ oxidoreductase (1.2.1.5|1.2.1.39) (UF00524_C)
   water + NAD(1-) + phenylacetaldehyde -> 2 H+ + NADH(2-) + phenylacetate  (cytosol)
   Genes: QBM88029.1

3. Aldehyde:NADP+ oxidoreductase (1.2.1.5) (UF00522_C)
   2 H+ + NADPH(4-) + phenylacetate -> water + NADP(3-) + phenylacetaldehyde  (cytosol)
   Genes: QBM88029.1

4. phenylacetate,[reduced NADPH---hemoprotein reductase]:oxygen oxidoreductase (2-hydroxylating)(1.14.14.54) (UF00369_C)
   H+ + NADPH(4-) + dioxygen + phenylacetate -> (2-hydroxyphenyl)acetate + water + NADP(3-)  (cytosol)
   Genes: QBM86631.1

5. 2-phenylacetamide amidohydrolase (3.5.1.4) (UF01769_C)
   2-phenylacetamide + water -> ammonium + phenylacetate  (cytosol)
   Genes: QBM86417.1

6. Phenylpyruvate:oxygen oxidoreductase (hydroxylating.decarboxylating) (1.13.11.27) (UF00324_C)
   dioxygen + keto-phenylpyruvate -> (2-hydroxyphenyl)acetate + carbon dioxide  (cytosol)
   Genes: QBM90731.1

7. L-Phenylalanine:2-oxoglutarate aminotransferase (2.6.1.1|2.6.1.5|2.6.1.9|2.6.1.57) (UF01198_C)
   L-glutamate + keto-phenylpyruvate <-> 2-oxoglutarate + L-phenylalanine zwitterion  (cytosol)
   Genes: QBM86227.1

8. L-phenylalanine:pyruvate aminotransferase (2.6.1.58) (UF01229_C)
   L-phenylalanine zwitterion + pyruvate <-> L-alanine zwitterion + keto-phenylpyruvate  (cytosol)
   Genes: QBM88839.1